# Metabolic pathways - Mycobacterium avium subsp. paratuberculosis K-10 (part 1 of 9)
KEGG pathway mpa01100
Organism: Mycobacterium avium subsp. paratuberculosis K-10 (Prokaryotes > Bacteria > Actinomycetota > Mycobacterium)
Derived from the reference map by orthology, which does not show that the pathway is active here.
Class: Pathway map

Fatty acid biosynthesis, elongation (module M00083, complete in this genome)
Step 1: Acetyl-[acyl-carrier protein] + Malonyl-[acyl-carrier protein] <=> Acetoacetyl-[acp]. Acetyl-[acyl-carrier protein] + Malonyl-[acyl-carrier protein] <=> Acetoacetyl-[acp] + CO2 + Acyl-carrier protein (R04355, EC 2.3.1.-). Catalysed by fatty acid synthase, bacteria type: fas (MAP_2332c).
Step 2: Acetoacetyl-[acp] <=> (3R)-3-Hydroxybutanoyl-[acyl-carrier protein]. (3R)-3-Hydroxybutanoyl-[acyl-carrier protein] + NADP+ <=> Acetoacetyl-[acp] + NADPH + H+ (R04533, EC 1.1.1.100, 2.3.1.-). Catalysed by 3-oxoacyl-[acyl-carrier protein] reductase: MAP_0508, MAP_0709, MAP_1377, MAP_1442, MAP_1475, MAP_1707, MAP_2393c, fabG2 (MAP_2408c), MAP_3328c, fabG4 (MAP_3692c), MAP_4293; fatty acid synthase, bacteria type: fas.
Step 3: (3R)-3-Hydroxybutanoyl-[acyl-carrier protein] <=> But-2-enoyl-[acyl-carrier protein]. (3R)-3-Hydroxybutanoyl-[acyl-carrier protein] <=> But-2-enoyl-[acyl-carrier protein] + H2O (R04428, EC 2.3.1.-). Catalysed by fatty acid synthase, bacteria type: fas.
Step 4: But-2-enoyl-[acyl-carrier protein] <=> Butyryl-[acp]. Butyryl-[acp] + NAD+ <=> But-2-enoyl-[acyl-carrier protein] + NADH + H+ (R04429, EC 1.3.1.9, 2.3.1.-). Catalysed by enoyl-[acyl-carrier protein] reductase II: MAP_1654c; fatty acid synthase, bacteria type: fas.
Step 5: Butyryl-[acp] + Malonyl-[acyl-carrier protein] <=> 3-Oxohexanoyl-[acp]. Butyryl-[acp] + Malonyl-[acyl-carrier protein] <=> 3-Oxohexanoyl-[acp] + CO2 + Acyl-carrier protein (R04952, EC 2.3.1.-). Catalysed by fatty acid synthase, bacteria type: fas.
Step 6: 3-Oxohexanoyl-[acp] <=> (3R)-3-Hydroxyhexanoyl-[acyl-carrier protein]. (3R)-3-Hydroxyhexanoyl-[acyl-carrier protein] + NADP+ <=> 3-Oxohexanoyl-[acp] + NADPH + H+ (R04953, EC 1.1.1.100, 2.3.1.-). Catalysed by 3-oxoacyl-[acyl-carrier protein] reductase: MAP_0508, MAP_0709, MAP_1377, MAP_1442, MAP_1475, MAP_1707, MAP_2393c, fabG2, MAP_3328c, fabG4, MAP_4293; fatty acid synthase, bacteria type: fas.
Step 7: (3R)-3-Hydroxyhexanoyl-[acyl-carrier protein] <=> trans-Hex-2-enoyl-[acp]. (3R)-3-Hydroxyhexanoyl-[acyl-carrier protein] <=> trans-Hex-2-enoyl-[acp] + H2O (R04954, EC 2.3.1.-). Catalysed by fatty acid synthase, bacteria type: fas.
Step 8: trans-Hex-2-enoyl-[acp] <=> Hexanoyl-[acp]. Hexanoyl-[acp] + NAD+ <=> trans-Hex-2-enoyl-[acp] + NADH + H+ (R04955, EC 1.3.1.9, 2.3.1.-). Catalysed by enoyl-[acyl-carrier protein] reductase II: MAP_1654c; fatty acid synthase, bacteria type: fas.
Step 9: Hexanoyl-[acp] + Malonyl-[acyl-carrier protein] <=> 3-Oxooctanoyl-[acp]. Hexanoyl-[acp] + Malonyl-[acyl-carrier protein] <=> 3-Oxooctanoyl-[acp] + CO2 + Acyl-carrier protein (R04957, EC 2.3.1.-). Catalysed by fatty acid synthase, bacteria type: fas.
Step 10: 3-Oxooctanoyl-[acp] <=> (3R)-3-Hydroxyoctanoyl-[acyl-carrier protein]. (3R)-3-Hydroxyoctanoyl-[acyl-carrier protein] + NADP+ <=> 3-Oxooctanoyl-[acp] + NADPH + H+ (R04536, EC 1.1.1.100, 2.3.1.-). Catalysed by 3-oxoacyl-[acyl-carrier protein] reductase: MAP_0508, MAP_0709, MAP_1377, MAP_1442, MAP_1475, MAP_1707, MAP_2393c, fabG2, MAP_3328c, fabG4, MAP_4293; fatty acid synthase, bacteria type: fas.
Step 11: (3R)-3-Hydroxyoctanoyl-[acyl-carrier protein] <=> trans-Oct-2-enoyl-[acp]. (3R)-3-Hydroxyoctanoyl-[acyl-carrier protein] <=> trans-Oct-2-enoyl-[acp] + H2O (R04537, EC 2.3.1.-). Catalysed by fatty acid synthase, bacteria type: fas.
Step 12: trans-Oct-2-enoyl-[acp] <=> Octanoyl-[acp]. Octanoyl-[acp] + NAD+ <=> trans-Oct-2-enoyl-[acp] + NADH + H+ (R04958, EC 1.3.1.9, 2.3.1.-). Catalysed by enoyl-[acyl-carrier protein] reductase II: MAP_1654c; fatty acid synthase, bacteria type: fas.
Step 13: Octanoyl-[acp] + Malonyl-[acyl-carrier protein] <=> 3-Oxodecanoyl-[acp]. Octanoyl-[acp] + Malonyl-[acyl-carrier protein] <=> 3-Oxodecanoyl-[acp] + CO2 + Acyl-carrier protein (R04960, EC 2.3.1.-). Catalysed by fatty acid synthase, bacteria type: fas.
Step 14: 3-Oxodecanoyl-[acp] <=> (3R)-3-Hydroxydecanoyl-[acyl-carrier protein]. (3R)-3-Hydroxydecanoyl-[acyl-carrier protein] + NADP+ <=> 3-Oxodecanoyl-[acp] + NADPH (R04534, EC 1.1.1.100, 2.3.1.-). Catalysed by 3-oxoacyl-[acyl-carrier protein] reductase: MAP_0508, MAP_0709, MAP_1377, MAP_1442, MAP_1475, MAP_1707, MAP_2393c, fabG2, MAP_3328c, fabG4, MAP_4293; fatty acid synthase, bacteria type: fas.
Step 15: (3R)-3-Hydroxydecanoyl-[acyl-carrier protein] <=> trans-Dec-2-enoyl-[acp]. (3R)-3-Hydroxydecanoyl-[acyl-carrier protein] <=> trans-Dec-2-enoyl-[acp] + H2O (R04535, EC 2.3.1.-). Catalysed by fatty acid synthase, bacteria type: fas.
Step 16: trans-Dec-2-enoyl-[acp] <=> Decanoyl-[acp]. Decanoyl-[acp] + NAD+ <=> trans-Dec-2-enoyl-[acp] + NADH + H+ (R04961, EC 1.3.1.9, 2.3.1.-). Catalysed by enoyl-[acyl-carrier protein] reductase II: MAP_1654c; fatty acid synthase, bacteria type: fas.
Step 17: Decanoyl-[acp] + Malonyl-[acyl-carrier protein] <=> 3-Oxododecanoyl-[acp]. Decanoyl-[acp] + Malonyl-[acyl-carrier protein] <=> 3-Oxododecanoyl-[acp] + CO2 + Acyl-carrier protein (R04963, EC 2.3.1.-). Catalysed by fatty acid synthase, bacteria type: fas.
Step 18: 3-Oxododecanoyl-[acp] <=> (3R)-3-Hydroxydodecanoyl-[acyl-carrier protein]. (3R)-3-Hydroxydodecanoyl-[acyl-carrier protein] + NADP+ <=> 3-Oxododecanoyl-[acp] + NADPH + H+ (R04964, EC 1.1.1.100, 2.3.1.-). Catalysed by 3-oxoacyl-[acyl-carrier protein] reductase: MAP_0508, MAP_0709, MAP_1377, MAP_1442, MAP_1475, MAP_1707, MAP_2393c, fabG2, MAP_3328c, fabG4, MAP_4293; fatty acid synthase, bacteria type: fas.
Step 19: (3R)-3-Hydroxydodecanoyl-[acyl-carrier protein] <=> trans-Dodec-2-enoyl-[acp]. (3R)-3-Hydroxydodecanoyl-[acyl-carrier protein] <=> trans-Dodec-2-enoyl-[acp] + H2O (R04965, EC 2.3.1.-). Catalysed by fatty acid synthase, bacteria type: fas.
Step 20: trans-Dodec-2-enoyl-[acp] <=> Dodecanoyl-[acyl-carrier protein]. Dodecanoyl-[acyl-carrier protein] + NAD+ <=> trans-Dodec-2-enoyl-[acp] + NADH + H+ (R04724, EC 1.3.1.9, 2.3.1.-). Catalysed by enoyl-[acyl-carrier protein] reductase II: MAP_1654c; fatty acid synthase, bacteria type: fas.
Step 21: Dodecanoyl-[acyl-carrier protein] + Malonyl-[acyl-carrier protein] <=> 3-Oxotetradecanoyl-[acp]. Dodecanoyl-[acyl-carrier protein] + Malonyl-[acyl-carrier protein] <=> 3-Oxotetradecanoyl-[acp] + CO2 + Acyl-carrier protein (R04726, EC 2.3.1.-). Catalysed by fatty acid synthase, bacteria type: fas.
Step 22: 3-Oxotetradecanoyl-[acp] <=> (3R)-3-Hydroxytetradecanoyl-[acyl-carrier protein]. (3R)-3-Hydroxytetradecanoyl-[acyl-carrier protein] + NADP+ <=> 3-Oxotetradecanoyl-[acp] + NADPH + H+ (R04566, EC 1.1.1.100, 2.3.1.-). Catalysed by 3-oxoacyl-[acyl-carrier protein] reductase: MAP_0508, MAP_0709, MAP_1377, MAP_1442, MAP_1475, MAP_1707, MAP_2393c, fabG2, MAP_3328c, fabG4, MAP_4293; fatty acid synthase, bacteria type: fas.
Step 23: (3R)-3-Hydroxytetradecanoyl-[acyl-carrier protein] <=> trans-Tetradec-2-enoyl-[acp]. (3R)-3-Hydroxytetradecanoyl-[acyl-carrier protein] <=> trans-Tetradec-2-enoyl-[acp] + H2O (R04568, EC 2.3.1.-). Catalysed by fatty acid synthase, bacteria type: fas.
Step 24: trans-Tetradec-2-enoyl-[acp] <=> Tetradecanoyl-[acp]. Tetradecanoyl-[acp] + NAD+ <=> trans-Tetradec-2-enoyl-[acp] + NADH + H+ (R04966, EC 1.3.1.9, 2.3.1.-). Catalysed by enoyl-[acyl-carrier protein] reductase II: MAP_1654c; fatty acid synthase, bacteria type: fas.
Step 25: Tetradecanoyl-[acp] + Malonyl-[acyl-carrier protein] <=> 3-Oxohexadecanoyl-[acp]. Tetradecanoyl-[acp] + Malonyl-[acyl-carrier protein] <=> 3-Oxohexadecanoyl-[acp] + CO2 + Acyl-carrier protein (R04968, EC 2.3.1.-). Catalysed by fatty acid synthase, bacteria type: fas.
Step 26: 3-Oxohexadecanoyl-[acp] <=> (3R)-3-Hydroxypalmitoyl-[acyl-carrier protein]. (3R)-3-Hydroxypalmitoyl-[acyl-carrier protein] + NADP+ <=> 3-Oxohexadecanoyl-[acp] + NADPH + H+ (R04543, EC 1.1.1.100, 2.3.1.-). Catalysed by 3-oxoacyl-[acyl-carrier protein] reductase: MAP_0508, MAP_0709, MAP_1377, MAP_1442, MAP_1475, MAP_1707, MAP_2393c, fabG2, MAP_3328c, fabG4, MAP_4293; fatty acid synthase, bacteria type: fas.
Step 27: (3R)-3-Hydroxypalmitoyl-[acyl-carrier protein] <=> trans-Hexadec-2-enoyl-[acp]. (3R)-3-Hydroxypalmitoyl-[acyl-carrier protein] <=> trans-Hexadec-2-enoyl-[acp] + H2O (R04544, EC 2.3.1.-). Catalysed by fatty acid synthase, bacteria type: fas.
Step 28: trans-Hexadec-2-enoyl-[acp] <=> Hexadecanoyl-[acp]. Hexadecanoyl-[acp] + NAD+ <=> trans-Hexadec-2-enoyl-[acp] + NADH + H+ (R04969, EC 1.3.1.9, 2.3.1.-). Catalysed by enoyl-[acyl-carrier protein] reductase II: MAP_1654c; fatty acid synthase, bacteria type: fas.

beta-Oxidation (module M00087, complete in this genome)
Step 1: Palmitoyl-CoA <=> trans-Hexadec-2-enoyl-CoA. Palmitoyl-CoA + FAD <=> trans-Hexadec-2-enoyl-CoA + FADH2 (R01279, EC 1.3.3.6, 1.3.8.7, 1.3.8.8). Catalysed by acyl-CoA oxidase: MAP_2101; acyl-CoA dehydrogenase: fadE25 (MAP_0032c), fadE1 (MAP_0265c), fadE12 (MAP_0723), fadE13 (MAP_0913c), fadE20 (MAP_1713), fadE1 (MAP_3122), fadE23 (MAP_3189), fadE12 (MAP_3196), fadE1 (MAP_3539c), fadE2 (MAP_3570c), fadE4 (MAP_3669); long-chain-acyl-CoA dehydrogenase: fadE20 (MAP_3877c).
Step 2: trans-Hexadec-2-enoyl-CoA <=> (S)-3-Hydroxyhexadecanoyl-CoA. (S)-3-Hydroxyhexadecanoyl-CoA <=> trans-Hexadec-2-enoyl-CoA + H2O (R04738, EC 4.2.1.17). Catalysed by enoyl-CoA hydratase: echA8 (MAP_1017c), echA12 (MAP_1197), echA14 (MAP_2306), echA17 (MAP_3087c); 3-hydroxyacyl-CoA dehydrogenase / enoyl-CoA hydratase / 3-hydroxybutyryl-CoA epimerase: fadB (MAP_0790), fadB (MAP_1715).
Step 3: (S)-3-Hydroxyhexadecanoyl-CoA <=> 3-Oxopalmitoyl-CoA. (S)-3-Hydroxyhexadecanoyl-CoA + NAD+ <=> 3-Oxopalmitoyl-CoA + NADH + H+ (R04737, EC 1.1.1.35). Catalysed by 3-hydroxyacyl-CoA dehydrogenase / enoyl-CoA hydratase / 3-hydroxybutyryl-CoA epimerase: fadB.
Step 4: 3-Oxopalmitoyl-CoA <=> Tetradecanoyl-CoA + Acetyl-CoA. Tetradecanoyl-CoA + Acetyl-CoA <=> CoA + 3-Oxopalmitoyl-CoA (R03991, EC 2.3.1.16). Catalysed by acetyl-CoA acyltransferase: fadA6 (MAP_0510), fadA5 (MAP_0521c), MAP_0686, MAP_2060c, fadA6 (MAP_0724), fadA6 (MAP_2646c), ltp1 (MAP_2897c), fadA6 (MAP_3337).
Step 5: Tetradecanoyl-CoA <=> trans-Tetradec-2-enoyl-CoA. Tetradecanoyl-CoA + FAD <=> trans-Tetradec-2-enoyl-CoA + FADH2 (R03990, EC 1.3.3.6, 1.3.8.7, 1.3.8.8). Catalysed by acyl-CoA oxidase: MAP_2101; acyl-CoA dehydrogenase: fadE25, fadE1, fadE12, fadE13, fadE20, fadE23, fadE2, fadE4; long-chain-acyl-CoA dehydrogenase: fadE20.
Step 6: trans-Tetradec-2-enoyl-CoA <=> (S)-3-Hydroxytetradecanoyl-CoA. (S)-3-Hydroxytetradecanoyl-CoA <=> trans-Tetradec-2-enoyl-CoA + H2O (R04740, EC 4.2.1.17). Catalysed by enoyl-CoA hydratase: echA8, echA12, echA14, echA17; 3-hydroxyacyl-CoA dehydrogenase / enoyl-CoA hydratase / 3-hydroxybutyryl-CoA epimerase: fadB.
Step 7: (S)-3-Hydroxytetradecanoyl-CoA <=> 3-Oxotetradecanoyl-CoA. (S)-3-Hydroxytetradecanoyl-CoA + NAD+ <=> 3-Oxotetradecanoyl-CoA + NADH (R04739, EC 1.1.1.35). Catalysed by 3-hydroxyacyl-CoA dehydrogenase / enoyl-CoA hydratase / 3-hydroxybutyryl-CoA epimerase: fadB.
Step 8: 3-Oxotetradecanoyl-CoA <=> Lauroyl-CoA + Acetyl-CoA. Lauroyl-CoA + Acetyl-CoA <=> CoA + 3-Oxotetradecanoyl-CoA (R03858, EC 2.3.1.16). Catalysed by acetyl-CoA acyltransferase: fadA6, fadA5, MAP_0686, MAP_2060c, ltp1.
Step 9: Lauroyl-CoA <=> 2-trans-Dodecenoyl-CoA. Lauroyl-CoA + FAD <=> 2-trans-Dodecenoyl-CoA + FADH2 (R03857, EC 1.3.3.6, 1.3.8.7, 1.3.8.8). Catalysed by acyl-CoA oxidase: MAP_2101; acyl-CoA dehydrogenase: fadE25, fadE1, fadE12, fadE13, fadE20, fadE23, fadE2, fadE4; long-chain-acyl-CoA dehydrogenase: fadE20.
Step 10: 2-trans-Dodecenoyl-CoA <=> (S)-3-Hydroxydodecanoyl-CoA. (S)-3-Hydroxydodecanoyl-CoA <=> 2-trans-Dodecenoyl-CoA + H2O (R04170, EC 4.2.1.17). Catalysed by enoyl-CoA hydratase: echA8, echA12, echA14, echA17; 3-hydroxyacyl-CoA dehydrogenase / enoyl-CoA hydratase / 3-hydroxybutyryl-CoA epimerase: fadB.
Step 11: (S)-3-Hydroxydodecanoyl-CoA <=> 3-Oxododecanoyl-CoA. (S)-3-Hydroxydodecanoyl-CoA + NAD+ <=> 3-Oxododecanoyl-CoA + NADH + H+ (R04741, EC 1.1.1.35). Catalysed by 3-hydroxyacyl-CoA dehydrogenase / enoyl-CoA hydratase / 3-hydroxybutyryl-CoA epimerase: fadB.
Step 12: 3-Oxododecanoyl-CoA <=> Decanoyl-CoA + Acetyl-CoA. Decanoyl-CoA + Acetyl-CoA <=> CoA + 3-Oxododecanoyl-CoA (R04742, EC 2.3.1.16). Catalysed by acetyl-CoA acyltransferase: fadA6, fadA5, MAP_0686, MAP_2060c, ltp1.
Step 13: Decanoyl-CoA <=> trans-Dec-2-enoyl-CoA. Decanoyl-CoA + FAD <=> trans-Dec-2-enoyl-CoA + FADH2 (R04754, EC 1.3.3.6, 1.3.8.7, 1.3.8.8). Catalysed by acyl-CoA oxidase: MAP_2101; acyl-CoA dehydrogenase: fadE25, fadE1, fadE12, fadE13, fadE20, fadE23, fadE2, fadE4; long-chain-acyl-CoA dehydrogenase: fadE20.
Step 14: trans-Dec-2-enoyl-CoA <=> (S)-Hydroxydecanoyl-CoA. (S)-Hydroxydecanoyl-CoA <=> trans-Dec-2-enoyl-CoA + H2O (R04744, EC 4.2.1.17). Catalysed by enoyl-CoA hydratase: echA8, echA12, echA14, echA17; 3-hydroxyacyl-CoA dehydrogenase / enoyl-CoA hydratase / 3-hydroxybutyryl-CoA epimerase: fadB.
Step 15: (S)-Hydroxydecanoyl-CoA <=> 3-Oxodecanoyl-CoA. Reaction R04743. No gene is listed for this step.
Step 16: 3-Oxodecanoyl-CoA <=> Octanoyl-CoA + Acetyl-CoA. Octanoyl-CoA + Acetyl-CoA <=> CoA + 3-Oxodecanoyl-CoA (R03778, EC 2.3.1.16). Catalysed by acetyl-CoA acyltransferase: fadA6, fadA5, MAP_0686, MAP_2060c, ltp1.
Step 17: Octanoyl-CoA <=> trans-Oct-2-enoyl-CoA. Octanoyl-CoA + FAD <=> trans-Oct-2-enoyl-CoA + FADH2 (R03777, EC 1.3.3.6, 1.3.8.7, 1.3.8.8). Catalysed by acyl-CoA oxidase: MAP_2101; acyl-CoA dehydrogenase: fadE25, fadE1, fadE12, fadE13, fadE20, fadE23, fadE2, fadE4; long-chain-acyl-CoA dehydrogenase: fadE20.
Step 18: trans-Oct-2-enoyl-CoA <=> (S)-3-Hydroxyoctanoyl-CoA. (S)-3-Hydroxyoctanoyl-CoA <=> trans-Oct-2-enoyl-CoA + H2O (R04746, EC 4.2.1.17). Catalysed by enoyl-CoA hydratase: echA8, echA12, echA14, echA17; 3-hydroxyacyl-CoA dehydrogenase / enoyl-CoA hydratase / 3-hydroxybutyryl-CoA epimerase: fadB.
Step 19: (S)-3-Hydroxyoctanoyl-CoA <=> 3-Oxooctanoyl-CoA. (S)-3-Hydroxyoctanoyl-CoA + NAD+ <=> 3-Oxooctanoyl-CoA + NADH + H+ (R04745, EC 1.1.1.35). Catalysed by 3-hydroxyacyl-CoA dehydrogenase / enoyl-CoA hydratase / 3-hydroxybutyryl-CoA epimerase: fadB.
Step 20: 3-Oxooctanoyl-CoA <=> Hexanoyl-CoA + Acetyl-CoA. Hexanoyl-CoA + Acetyl-CoA <=> CoA + 3-Oxooctanoyl-CoA (R04747, EC 2.3.1.16). Catalysed by acetyl-CoA acyltransferase: fadA6, fadA5, MAP_0686, MAP_2060c, ltp1.
Step 21: Hexanoyl-CoA <=> trans-Hex-2-enoyl-CoA. Hexanoyl-CoA + FAD <=> trans-Hex-2-enoyl-CoA + FADH2 (R04751, EC 1.3.3.6, 1.3.8.7, 1.3.8.8). Catalysed by acyl-CoA oxidase: MAP_2101; acyl-CoA dehydrogenase: fadE25, fadE1, fadE12, fadE13, fadE20, fadE23, fadE2, fadE4; long-chain-acyl-CoA dehydrogenase: fadE20.
Step 22: trans-Hex-2-enoyl-CoA <=> (S)-Hydroxyhexanoyl-CoA. (S)-Hydroxyhexanoyl-CoA <=> trans-Hex-2-enoyl-CoA + H2O (R04749, EC 4.2.1.17). Catalysed by enoyl-CoA hydratase: echA8, echA12, echA14, echA17; 3-hydroxyacyl-CoA dehydrogenase / enoyl-CoA hydratase / 3-hydroxybutyryl-CoA epimerase: fadB.
Step 23: (S)-Hydroxyhexanoyl-CoA <=> 3-Oxohexanoyl-CoA. (S)-Hydroxyhexanoyl-CoA + NAD+ <=> 3-Oxohexanoyl-CoA + NADH + H+ (R04748, EC 1.1.1.35). Catalysed by 3-hydroxyacyl-CoA dehydrogenase / enoyl-CoA hydratase / 3-hydroxybutyryl-CoA epimerase: fadB.
Step 24: 3-Oxohexanoyl-CoA <=> Butanoyl-CoA + Acetyl-CoA. Acetyl-CoA + Butanoyl-CoA <=> CoA + 3-Oxohexanoyl-CoA (R01177, EC 2.3.1.16, 2.3.1.9). Catalysed by acetyl-CoA C-acetyltransferase: fadA6, fadA5, MAP_0542c, MAP_0686, fadA (MAP_0789), MAP_0898, MAP_1021c, MAP_1577, fadA (MAP_1714), MAP_2060c, MAP_2384, fadA3 (MAP_2407c), fadA4 (MAP_2436c), fadA2 (MAP_3693); acetyl-CoA acyltransferase: fadA6, fadA5, MAP_0686, MAP_2060c, ltp1.
Step 25: Butanoyl-CoA <=> Crotonoyl-CoA. Butanoyl-CoA + FAD <=> FADH2 + Crotonoyl-CoA (R01175, EC 1.3.3.6, 1.3.8.7). Catalysed by acyl-CoA oxidase: MAP_2101; acyl-CoA dehydrogenase: fadE25, fadE1, fadE12, fadE13, fadE20, fadE23, fadE2, fadE4.
Step 26: Crotonoyl-CoA <=> (S)-3-Hydroxybutanoyl-CoA. (S)-3-Hydroxybutanoyl-CoA <=> Crotonoyl-CoA + H2O (R03026, EC 4.2.1.17). Catalysed by enoyl-CoA hydratase: echA8, echA12, echA14, echA17; 3-hydroxyacyl-CoA dehydrogenase / enoyl-CoA hydratase / 3-hydroxybutyryl-CoA epimerase: fadB.
Step 27: (S)-3-Hydroxybutanoyl-CoA <=> Acetoacetyl-CoA. (S)-3-Hydroxybutanoyl-CoA + NAD+ <=> Acetoacetyl-CoA + NADH + H+ (R01975, EC 1.1.1.35). Catalysed by 3-hydroxyacyl-CoA dehydrogenase / enoyl-CoA hydratase / 3-hydroxybutyryl-CoA epimerase: fadB.
Step 28: Acetoacetyl-CoA <=> Acetyl-CoA. 2 Acetyl-CoA <=> CoA + Acetoacetyl-CoA (R00238, EC 2.3.1.16, 2.3.1.9). Catalysed by acetyl-CoA C-acetyltransferase: fadA6, fadA5, MAP_0542c, MAP_0686, fadA, MAP_0898, MAP_1021c, MAP_1577, MAP_2060c, MAP_2384, fadA3, fadA4, fadA2; acetyl-CoA acyltransferase: fadA6, fadA5, MAP_0686, MAP_2060c, ltp1.

Meromycolic acid biosynthesis, initiation and elongation FAS II (KasA and KasB) (module M00886, complete in this genome)
Step 1: Acetyl-CoA <=> Malonyl-CoA. ATP + Acetyl-CoA + HCO3- <=> ADP + Orthophosphate + Malonyl-CoA (R00742, EC 6.4.1.2). Catalysed by acetyl-CoA carboxylase biotin carboxyl carrier protein: MAP_3322c; acetyl-CoA/propionyl-CoA/long-chain acyl-CoA carboxylase, biotin carboxylase, biotin carboxyl carrier protein: accA3 (MAP_3404); acetyl-CoA/propionyl-CoA carboxylase carboxyl transferase subunit: accD6 (MAP_2000).
Step 2: Malonyl-CoA + Acyl-carrier protein <=> Malonyl-[acyl-carrier protein]. Malonyl-CoA + Acyl-carrier protein <=> CoA + Malonyl-[acyl-carrier protein] (R01626, EC 2.3.1.39, 2.3.1.-). Catalysed by [acyl-carrier-protein] S-malonyltransferase: fabD (MAP_1996), fabD2 (MAP_4122); fatty acid synthase, bacteria type: fas.
Step 3: Long-chain acyl-CoA + Malonyl-[acyl-carrier protein] => Long-chain 3-oxoacyl-[acyl-carrier protein]. Long-chain acyl-CoA + Malonyl-[acyl-carrier protein] <=> Long-chain 3-oxoacyl-[acyl-carrier protein] + CoA + CO2 (R13257, EC 2.3.1.301). Catalysed by mycobacterial beta-ketoacyl-[acyl-carrier protein] synthase III: fabH (MAP_4028c).
Step 4: From the product of step 2: Long-chain acyl-[acyl-carrier protein] + Malonyl-[acyl-carrier protein] => Long-chain 3-oxoacyl-[acyl-carrier protein]. Long-chain acyl-[acyl-carrier protein] + Malonyl-[acyl-carrier protein] <=> Long-chain 3-oxoacyl-[acyl-carrier protein] + CO2 + Acyl-carrier protein (R13258, EC 2.3.1.293). Catalysed by meromycolic acid 3-oxoacyl-[acyl-carrier protein] synthase I: kasA (MAP_1998), kasB (MAP_3485).
Step 5: Long-chain 3-oxoacyl-[acyl-carrier protein] => Long-chain (3R)-3-hydroxyacyl-[acyl-carrier protein]. Long-chain (3R)-3-hydroxyacyl-[acyl-carrier protein] + NADP+ <=> Long-chain 3-oxoacyl-[acyl-carrier protein] + NADPH + H+ (R13259, EC 1.1.1.-). Catalysed by meromycolic acid 3-oxoacyl-[acyl-carrier protein] reductase: fabG1 (MAP_1209).
Step 6: Long-chain (3R)-3-hydroxyacyl-[acyl-carrier protein] => Long-chain trans-2-enoyl-[acyl-carrier protein]. Long-chain (3R)-3-hydroxyacyl-[acyl-carrier protein] <=> Long-chain trans-2-enoyl-[acyl-carrier protein] + H2O (R13260, EC 4.2.1.-). Catalysed by meromycolic acid (3R)-3-hydroxyacyl-[acyl-carrier protein] dehydratase HadA: MAP_4107; meromycolic acid (3R)-3-hydroxyacyl-[acyl-carrier protein] dehydratase HadB: MAP_4108.
Step 7: Long-chain trans-2-enoyl-[acyl-carrier protein] => Long-chain acyl-[acyl-carrier protein]. Long-chain acyl-[acyl-carrier protein] + NAD+ <=> Long-chain trans-2-enoyl-[acyl-carrier protein] + NADH + H+ (R13261, EC 1.3.1.118). Catalysed by meromycolic acid enoyl-[acyl-carrier protein] reductase: inhA (MAP_1210).
Step 8: From the product of step 2: Very-long-chain acyl-[acyl-carrier protein] + Malonyl-[acyl-carrier protein] => Very-long-chain 3-oxoacyl-[acyl-carrier protein]. Very-long-chain acyl-[acyl-carrier protein] + Malonyl-[acyl-carrier protein] <=> Very-long-chain 3-oxoacyl-[acyl-carrier protein] + CO2 + Acyl-carrier protein (R13262, EC 2.3.1.293). Catalysed by meromycolic acid 3-oxoacyl-[acyl-carrier protein] synthase I: kasA, kasB.
Step 9: Very-long-chain 3-oxoacyl-[acyl-carrier protein] => Very-long-chain (3R)-3-hydroxyacyl-[acyl-carrier protein]. Very-long-chain (3R)-3-hydroxyacyl-[acyl-carrier protein] + NADP+ <=> Very-long-chain 3-oxoacyl-[acyl-carrier protein] + NADPH + H+ (R13263, EC 1.1.1.-). Catalysed by meromycolic acid 3-oxoacyl-[acyl-carrier protein] reductase: fabG1.
Step 10: Very-long-chain (3R)-3-hydroxyacyl-[acyl-carrier protein] => Very-long-chain trans-2-enoyl-[acyl-carrier protein]. Very-long-chain (3R)-3-hydroxyacyl-[acyl-carrier protein] <=> Very-long-chain trans-2-enoyl-[acyl-carrier protein] + H2O (R13264, EC 4.2.1.-). Catalysed by meromycolic acid (3R)-3-hydroxyacyl-[acyl-carrier protein] dehydratase HadA: MAP_4107; meromycolic acid (3R)-3-hydroxyacyl-[acyl-carrier protein] dehydratase HadB: MAP_4108.
Step 11: Very-long-chain trans-2-enoyl-[acyl-carrier protein] => Very-long-chain acyl-[acyl-carrier protein]. Very-long-chain acyl-[acyl-carrier protein] + NAD+ <=> Very-long-chain trans-2-enoyl-[acyl-carrier protein] + NADH + H+ (R13265, EC 1.3.1.118). Catalysed by meromycolic acid enoyl-[acyl-carrier protein] reductase: inhA.
Step 12: From the product of step 2: Ultra-long-chain mono-unsaturated acyl-[acyl-carrier protein] + Malonyl-[acyl-carrier protein] <=> Ultra-long-chain mono-unsaturated 3-oxo-fatty acyl-[acyl-carrier protein]. Ultra-long-chain mono-unsaturated acyl-[acyl-carrier protein] + Malonyl-[acyl-carrier protein] <=> Ultra-long-chain mono-unsaturated 3-oxo-fatty acyl-[acyl-carrier protein] + CO2 + Acyl-carrier protein (R13266, EC 2.3.1.293). Catalysed by meromycolic acid 3-oxoacyl-[acyl-carrier protein] synthase I: kasA, kasB.
Step 13: Ultra-long-chain mono-unsaturated 3-oxo-fatty acyl-[acyl-carrier protein] <=> Ultra-long-chain mono-unsaturated (3R)-3-hydroxyacyl-[acyl-carrier protein]. Ultra-long-chain mono-unsaturated (3R)-3-hydroxyacyl-[acyl-carrier protein] + NADP+ <=> Ultra-long-chain mono-unsaturated 3-oxo-fatty acyl-[acyl-carrier protein] + NADPH + H+ (R13267, EC 1.1.1.-). Catalysed by meromycolic acid 3-oxoacyl-[acyl-carrier protein] reductase: fabG1.
Step 14: Ultra-long-chain mono-unsaturated (3R)-3-hydroxyacyl-[acyl-carrier protein] <=> Ultra-long-chain mono-unsaturated trans-2-enoyl-[acyl-carrier protein]. Ultra-long-chain mono-unsaturated (3R)-3-hydroxyacyl-[acyl-carrier protein] <=> Ultra-long-chain mono-unsaturated trans-2-enoyl-[acyl-carrier protein] + H2O (R13268, EC 4.2.1.-). Catalysed by meromycolic acid (3R)-3-hydroxyacyl-[acyl-carrier protein] dehydratase HadA: MAP_4107; meromycolic acid (3R)-3-hydroxyacyl-[acyl-carrier protein] dehydratase HadB: MAP_4108.
Step 15: Ultra-long-chain mono-unsaturated trans-2-enoyl-[acyl-carrier protein] <=> Ultra-long-chain mono-unsaturated acyl-[acyl-carrier protein]. Ultra-long-chain mono-unsaturated acyl-[acyl-carrier protein] + NAD+ <=> Ultra-long-chain mono-unsaturated trans-2-enoyl-[acyl-carrier protein] + NADH + H+ (R13269, EC 1.3.1.118). Catalysed by meromycolic acid enoyl-[acyl-carrier protein] reductase: inhA.
Step 16: From the product of step 2: Ultra-long-chain di-unsaturated acyl-[acyl-carrier protein] + Malonyl-[acyl-carrier protein] <=> Ultra-long-chain di-unsaturated 3-oxo-fatty acyl-[acyl-carrier protein]. Ultra-long-chain di-unsaturated acyl-[acyl-carrier protein] + Malonyl-[acyl-carrier protein] <=> Ultra-long-chain di-unsaturated 3-oxo-fatty acyl-[acyl-carrier protein] + CO2 + Acyl-carrier protein (R13270, EC 2.3.1.294). Catalysed by meromycolic acid 3-oxoacyl-[acyl-carrier protein] synthase II: kasB, kasB (MAP_1999).
Step 17: Ultra-long-chain di-unsaturated 3-oxo-fatty acyl-[acyl-carrier protein] <=> Ultra-long-chain di-unsaturated (3R)-3-hydroxyacyl-[acyl-carrier protein]. Ultra-long-chain di-unsaturated (3R)-3-hydroxyacyl-[acyl-carrier protein] + NADP+ <=> Ultra-long-chain di-unsaturated 3-oxo-fatty acyl-[acyl-carrier protein] + NADPH + H+ (R13271, EC 1.1.1.-). Catalysed by meromycolic acid 3-oxoacyl-[acyl-carrier protein] reductase: fabG1.
Step 18: Ultra-long-chain di-unsaturated (3R)-3-hydroxyacyl-[acyl-carrier protein] <=> Ultra-long-chain di-unsaturated trans-2-enoyl-[acyl-carrier protein]. Ultra-long-chain di-unsaturated (3R)-3-hydroxyacyl-[acyl-carrier protein] <=> Ultra-long-chain di-unsaturated trans-2-enoyl-[acyl-carrier protein] + H2O (R13272, EC 4.2.1.-). Catalysed by meromycolic acid (3R)-3-hydroxyacyl-[acyl-carrier protein] dehydratase HadB: MAP_4108; meromycolic acid (3R)-3-hydroxyacyl-[acyl-carrier protein] dehydratase HadC: MAP_4109; meromycolic acid (3R)-3-hydroxyacyl-[acyl-carrier protein] dehydratase HadD: MAP_3996c.
Step 19: Ultra-long-chain di-unsaturated trans-2-enoyl-[acyl-carrier protein] <=> Ultra-long-chain di-unsaturated acyl-[acyl-carrier protein]. Ultra-long-chain di-unsaturated acyl-[acyl-carrier protein] + NAD+ <=> Ultra-long-chain di-unsaturated trans-2-enoyl-[acyl-carrier protein] + NADH + H+ (R13273, EC 1.3.1.118). Catalysed by meromycolic acid enoyl-[acyl-carrier protein] reductase: inhA.

Citrate cycle (TCA cycle, Krebs cycle) (module M00009, complete in this genome)
Step 1: Acetyl-CoA + Oxaloacetate <=> Citrate. Citrate + CoA <=> Acetyl-CoA + H2O + Oxaloacetate (R00351, EC 2.3.3.1, 2.3.3.5). Catalysed by citrate synthase: gltA1 (MAP_0295c), citA (MAP_0827c), gltA2 (MAP_0829).
Step 2: Citrate <=> Isocitrate. Citrate <=> cis-Aconitate + H2O (R01325, EC 4.2.1.3). Catalysed by aconitate hydratase: acn (MAP_1201c). Then: Isocitrate <=> cis-Aconitate + H2O (R01900, EC 4.2.1.3). Catalysed by aconitate hydratase: acn. Alternatively: Citrate <=> Isocitrate (R01324, EC 4.2.1.3). Catalysed by aconitate hydratase: acn.
Step 3: Isocitrate <=> 2-Oxoglutarate. Isocitrate + NADP+ <=> Oxalosuccinate + NADPH + H+ (R01899, EC 1.1.1.42). Catalysed by isocitrate dehydrogenase: icd1 (MAP_3455c), icd2 (MAP_3456c). Then: Oxalosuccinate <=> 2-Oxoglutarate + CO2 (R00268, EC 1.1.1.42). Catalysed by isocitrate dehydrogenase: icd1, icd2. Alternatively: Isocitrate + NADP+ <=> 2-Oxoglutarate + CO2 + NADPH + H+ (R00267, EC 1.1.1.42). Catalysed by isocitrate dehydrogenase: icd1, icd2.
Step 4: 2-Oxoglutarate + Enzyme N6-(lipoyl)lysine => [Dihydrolipoyllysine-residue succinyltransferase] S-succinyldihydrolipoyllysine. 2-Oxoglutarate + Thiamin diphosphate <=> 3-Carboxy-1-hydroxypropyl-ThPP + CO2 (R00621, EC 1.2.4.2). Catalysed by multifunctional 2-oxoglutarate metabolism enzyme: sucA (MAP_2536). Then: 3-Carboxy-1-hydroxypropyl-ThPP + Enzyme N6-(lipoyl)lysine <=> [Dihydrolipoyllysine-residue succinyltransferase] S-succinyldihydrolipoyllysine + Thiamin diphosphate (R03316, EC 1.2.4.2). Catalysed by multifunctional 2-oxoglutarate metabolism enzyme: sucA. Alternatively: 2-Oxoglutarate + Enzyme N6-(lipoyl)lysine <=> [Dihydrolipoyllysine-residue succinyltransferase] S-succinyldihydrolipoyllysine + CO2 (R01700, EC 1.2.4.2). Catalysed by multifunctional 2-oxoglutarate metabolism enzyme: sucA.
Step 5: [Dihydrolipoyllysine-residue succinyltransferase] S-succinyldihydrolipoyllysine => Succinyl-CoA + Enzyme N6-(dihydrolipoyl)lysine. Succinyl-CoA + Enzyme N6-(dihydrolipoyl)lysine <=> CoA + [Dihydrolipoyllysine-residue succinyltransferase] S-succinyldihydrolipoyllysine (R02570, EC 2.3.1.61). Catalysed by multifunctional 2-oxoglutarate metabolism enzyme: sucA.
Step 6: Enzyme N6-(dihydrolipoyl)lysine <=> Enzyme N6-(lipoyl)lysine. Enzyme N6-(dihydrolipoyl)lysine + NAD+ <=> Enzyme N6-(lipoyl)lysine + NADH + H+ (R07618, EC 1.8.1.4). Catalysed by dihydrolipoyl dehydrogenase: MAP_3956.
